Lactobacillus salivarius JCM1046 (Tjmoutinho/Lactobacillus): Methane metabolism
Organism: Ligilactobacillus salivarius
3 reactions and 5 genes.
The model file names no subsystems; reactions are grouped by the subsystem or pathway that their identifiers have in BiGG, VMH, KEGG or MetaCyc, so a group may be only a fragment of its pathway.

- ATP + D-fructose-6-phosphate <=> ADP + H+ + D-fructose-1,6-bisphosphate in the cytosol. ATP:D-fructose-6-phosphate 1-phosphotransferase (EC 2.7.1.11), encoded by 1624_._19_._peg_._864 or (1624_._19_._peg_._1694 or 1624_._19_._peg_._535).
- H2O + D-fructose-1,6-bisphosphate => Phosphate + D-fructose-6-phosphate in the cytosol. D-Fructose-1,6-bisphosphate 1-phosphohydrolase (EC 3.1.3.11), encoded by 1624_._19_._peg_._1952.
- D-fructose-1,6-bisphosphate <=> Glycerone-phosphate + Glyceraldehyde3-phosphate in the cytosol. D-fructose-1,6-bisphosphate D-glyceraldehyde-3-phosphate-lyase (glycerone-phosphate-forming) (EC 4.1.2.13), encoded by 1624_._19_._peg_._398.

Genes: 1624_._19_._peg_._864, 1624_._19_._peg_._1694, 1624_._19_._peg_._535, 1624_._19_._peg_._1952, 1624_._19_._peg_._398